C5-Branched dibasic acid metabolism in Candidatus Carsonella ruddii CE isolate Thao2000
Subsystem of Path2Models BMID000000142126, a genome-scale metabolic model of Candidatus Carsonella ruddii CE isolate Thao2000. It holds 5 reactions and 6 genes.
The model assigns no subsystems; reactions are grouped by the KEGG pathway of their KEGG reaction, so a group may be only a fragment of its pathway. Arrows are two-way because the pipeline did not curate directions.

1. R03898 (MNXR15483_i), EC 4.2.1.35
   H2O + citraconate(2-) <=> D-erythro-3-methylmalate(2-)  (intracellular)
   Genes: A33U_0106 or A33U_0107

2. (2R,3S)-3-methylmalate:NAD+ oxidoreductase (MNXR14719_i), EC 1.1.1.85, 1.1.1.n5
   NADH(2-) + CO(2) + 2-oxobutanoate <=> D-erythro-3-methylmalate(2-) + NAD(+)  (intracellular)
   Genes: A33U_0108

3. (R)-2-Methylmalate hydro-lyase (MNXR7636_i), EC 4.2.1.35
   H2O + citraconate(2-) <=> D-citramalate(2-)  (intracellular)
   Genes: A33U_0106 or A33U_0107

4. pyruvate:pyruvate acetaldehydetransferase (decarboxylating) (MNXR392_i), EC 2.2.1.6, 4.1.3.18
   H(+) + 2 pyruvate <=> CO(2) + 2-acetyllactate  (intracellular)
   Genes: A33U_0163

5. Itaconate:CoA ligase (ADP-forming) (MNXR3139_i), EC 6.2.1.5
   CoA + itaconate(2-) + ATP <=> itaconyl-CoA(5-) + ADP + phosphate  (intracellular)
   Genes: A33U_0128 or A33U_0129

Genes: A33U_0106, A33U_0107, A33U_0108, A33U_0163, A33U_0128, A33U_0129